One subsystem of 66370.0 (lanl/friendlyNets), a genome-scale metabolic model of Streptomyces flaveus: 9 reactions and 8 genes.
The model file names no subsystems; reactions are grouped by the subsystem or pathway that their identifiers have in BiGG, VMH, KEGG or MetaCyc, so a group may be only a fragment of its pathway.

1. ATP:4-amino-5-hydroxymethyl-2-methylpyrimidine 5-phosphotransferase, EC 2.7.1.49
   Toxopyrimidine + ATP → 4-Amino-5-phosphomethyl-2-methylpyrimidine + ADP + H+  (cytosol)
   Genes: GGK49809.1

2. ATP:4-amino-2-methyl-5-phosphomethylpyrimidine phosphotransferase, EC 2.7.4.7
   ATP + H+ + 4-Amino-5-phosphomethyl-2-methylpyrimidine → ADP + 4-Amino-2-methyl-5-diphosphomethylpyrimidine  (cytosol)
   Genes: GGK49809.1

3. 2-methyl-4-amino-5-hydroxymethylpyrimidine-diphosphate:4-methyl-5-(2-phosphoethyl)-thiazole 2-methyl-4-aminopyridine-5-methenyltransferase, EC 2.5.1.3
   4-Methyl-5--2-phosphoethyl-thiazole + 4-Amino-2-methyl-5-diphosphomethylpyrimidine → Thiamine phosphate + PPi  (cytosol)
   Genes: GGK57133.1

4. ATP:thiamin-phosphate phosphotransferase, EC 2.7.4.16
   ATP + H+ + Thiamine phosphate → ADP + TPP  (cytosol)
   Genes: GGK49813.1

5. thiamine-phosphate diphosphorylase, EC 2.5.1.3
   2-(2-Carboxy-4-methylthiazol-5-yl)ethyl phosphate + 2 H+ + 4-Amino-2-methyl-5-diphosphomethylpyrimidine → CO2 + PPi + Thiamine phosphate  (cytosol)
   Genes: GGK57133.1

6. thiC (gene name), EC 4.1.99.17
   S-Adenosyl-L-methionine + AIR ⇌ CO + Formate + L-Methionine + H+ + 4-Amino-5-phosphomethyl-2-methylpyrimidine + 5'-Deoxyadenosine  (cytosol)
   Genes: GGK65047.1 or GGK65059.1

7. 1-Deoxy-D-xylulose-5-phosphate pyruvate-lyase (carboxylating), EC 2.2.1.7
   Pyruvate + H+ + Glyceraldehyde3-phosphate → CO2 + 1-deoxy-D-xylulose5-phosphate  (cytosol)
   Genes: GGK98487.1 or GGL13496.1

8. glycine oxidase, EC 1.4.3.19
   O2 + Glycine → Iminoglycine + H2O2  (cytosol)
   Genes: GGK57101.1

9. ATP:thiamine phosphotransferase, EC 2.7.1.89
   ATP + Thiamin → ADP + H+ + Thiamine phosphate  (cytosol)

Subsystem: Thiamine metabolism